stearate biosynthesis III (fungi) in Phycisphaera mikurensis
Subsystem of Phycisphaera-mikurensis (paromita98/RECONSTRUCTION-OF-GENOME-SCALE-METABOLIC-MODEL), a genome-scale metabolic model of Phycisphaera mikurensis. It holds 42 reactions and 6 genes.

1. Palmitoyl-CoA hydrolase, EC 3.1.2.2
   H2O + Palmitoyl-CoA -> H+ + CoA + Palmitate  (cytosol)

2. Butyryl-[acyl-carrier protein]:malonyl-CoA C-acyltransferase(decarboxylating, oxoacyl- and enoyl-reducing), EC 1.3.1.9
   H+ + NADH + But-2-enoyl-[acyl-carrier protein] -> NAD + Butyryl-ACP  (cytosol)
   Genes: NC_017080_1_2467609_2466803

3. butyryl-[acyl-carrier protein]:malonyl-[acyl-carrier-protein] C-acyltransferase (decarboxylating), EC 2.3.1.179, 2.3.1.41
   H+ + Butyryl-ACP + Malonyl-acyl-carrierprotein- -> CO2 + 3-Oxohexanoyl-[acp] + ACP  (cytosol)
   Genes: NC_017080_1_2032234_2031251 or NC_017080_1_2698857_2697613 or NC_017080_1_347468_346191

4. (3R)-3-Hydroxyhexanoyl-[acyl-carrier-protein]:NADP+ oxidoreductase, EC 1.1.1.100
   NADP + D-3-Hydroxyhexanoyl-[acp] <-> H+ + NADPH + 3-Oxohexanoyl-[acp]  (cytosol)
   Genes: NC_017080_1_2700291_2699545

5. acetyl-CoA:[acyl-carrier-protein] S-acetyltransferase, EC 2.3.1.180
   Acetyl-CoA + ACP <-> CoA + Acetyl-ACP  (cytosol)
   Genes: NC_017080_1_2032246_2031248

6. Acyl-[acyl-carrier-protein]:malonyl-[acyl-carrier-protein] C-acyltransferase (decarboxylating), EC 2.3.1.179, 2.3.1.41
   H+ + Malonyl-acyl-carrierprotein- + Acetyl-ACP -> CO2 + Acetoacetyl-ACP + ACP  (cytosol)
   Genes: NC_017080_1_2032234_2031251 or NC_017080_1_2698857_2697613 or NC_017080_1_347468_346191

7. (3R)-3-Hydroxybutanoyl-[acyl-carrier protein]:NADP+ oxidoreductase, EC 1.1.1.100
   NADP + (R)-3-Hydroxybutanoyl-[acyl-carrier protein] <-> H+ + NADPH + Acetoacetyl-ACP  (cytosol)
   Genes: NC_017080_1_2700291_2699545

8. Malonyl-CoA:[acyl-carrier-protein] S-malonyltransferase, EC 2.3.1.86
   Malonyl-CoA + ACP -> CoA + Malonyl-acyl-carrierprotein-  (cytosol)

9. Octanoyl-[acyl-carrier protein]:malonyl-[acyl-carrier-protein] C-acyltransferase (decarboxylating), EC 2.3.1.179, 2.3.1.41
   H+ + Octanoyl-ACP + Malonyl-acyl-carrierprotein- -> CO2 + 3-oxodecanoyl-acp + ACP  (cytosol)
   Genes: NC_017080_1_2032234_2031251 or NC_017080_1_2698857_2697613 or NC_017080_1_347468_346191

10. (3R)-3-Hydroxydecanoyl-[acyl-carrier-protein]:NADP+ oxidoreductase, EC 1.1.1.100
   H+ + NADPH + 3-oxodecanoyl-acp -> NADP + (R)-3-Hydroxydecanoyl-[acyl-carrier protein]  (cytosol)
   Genes: NC_017080_1_2700291_2699545

11. (3R)-3-Hydroxybutanoyl-[acyl-carrier-protein] hydro-lyase, EC 2.3.1.86
   (R)-3-Hydroxydecanoyl-[acyl-carrier protein] <-> H2O + (2E)-Decenoyl-[acp]  (cytosol)

12. Decanoyl-[acyl-carrier protein]:malonyl-CoA C-acyltransferase(decarboxylating, oxoacyl- and enoyl-reducing), EC 1.3.1.9
   H+ + NADH + (2E)-Decenoyl-[acp] -> NAD + Decanoyl-ACP  (cytosol)
   Genes: NC_017080_1_2467609_2466803

13. Decanoyl-[acyl-carrier protein]:malonyl-[acyl-carrier-protein] C-acyltransferase (decarboxylating), EC 2.3.1.179, 2.3.1.41
   H+ + Decanoyl-ACP + Malonyl-acyl-carrierprotein- -> CO2 + 3-oxododecanoyl-acp + ACP  (cytosol)
   Genes: NC_017080_1_2032234_2031251 or NC_017080_1_2698857_2697613 or NC_017080_1_347468_346191

14. (3R)-3-Hydroxydodecanoyl-[acyl-carrier-protein]:NADP+ oxidoreductase, EC 1.1.1.100
   NADP + D-3-Hydroxydodecanoyl-[acp] <-> H+ + NADPH + 3-oxododecanoyl-acp  (cytosol)
   Genes: NC_017080_1_2700291_2699545

15. Tetradecanoyl-[acyl-carrier protein]:malonyl-[acyl-carrier-protein] C-acyltransferase (decarboxylating), EC 2.3.1.179, 2.3.1.41
   H+ + Myristoyl-ACP + Malonyl-acyl-carrierprotein- -> CO2 + 3-oxohexadecanoyl-acp + ACP  (cytosol)
   Genes: NC_017080_1_2032234_2031251 or NC_017080_1_2698857_2697613 or NC_017080_1_347468_346191

16. (3R)-3-Hydroxypalmitoyl-[acyl-carrier-protein]:NADP+ oxidoreductase, EC 1.1.1.100
   NADP + R-3-hydroxypalmitoyl-acyl-carrierprotein- <-> H+ + NADPH + 3-oxohexadecanoyl-acp  (cytosol)
   Genes: NC_017080_1_2700291_2699545

17. dodecanoyl-[acyl-carrier-protein]:malonyl-[acyl-carrier-protein] C-acyltransferase (decarboxylating), EC 2.3.1.179, 2.3.1.41
   H+ + Dodecanoyl-ACP + Malonyl-acyl-carrierprotein- -> CO2 + 3-oxotetradecanoyl-acp + ACP  (cytosol)
   Genes: NC_017080_1_2032234_2031251 or NC_017080_1_2698857_2697613 or NC_017080_1_347468_346191

18. (3R)-3-Hydroxytetradecanoyl-[acyl-carrier-protein]:NADP+ oxidoreductase, EC 1.1.1.100
   NADP + HMA <-> H+ + NADPH + 3-oxotetradecanoyl-acp  (cytosol)
   Genes: NC_017080_1_2700291_2699545

19. hexanoyl-[acyl-carrier protein]:malonyl-[acyl-carrier-protein] C-acyltransferase (decarboxylating), EC 2.3.1.179, 2.3.1.41
   H+ + Hexanoyl-ACP + Malonyl-acyl-carrierprotein- -> CO2 + 3-oxooctanoyl-acp + ACP  (cytosol)
   Genes: NC_017080_1_2032234_2031251 or NC_017080_1_2698857_2697613 or NC_017080_1_347468_346191

20. (3R)-3-Hydroxyoctanoyl-[acyl-carrier-protein]:NADP+ oxidoreductase, EC 1.1.1.100
   NADP + (R)-3-Hydroxyoctanoyl-[acyl-carrier protein] <-> H+ + NADPH + 3-oxooctanoyl-acp  (cytosol)
   Genes: NC_017080_1_2700291_2699545

21. Dodecanoyl-[acyl-carrier protein]:malonyl-CoA C-acyltransferase(decarboxylating, oxoacyl- and enoyl-reducing), EC 1.3.1.9
   H+ + NADH + (2E)-Dodecenoyl-[acp] -> NAD + Dodecanoyl-ACP  (cytosol)
   Genes: NC_017080_1_2467609_2466803

22. (3R)-3-Hydroxybutanoyl-[acyl-carrier-protein] hydro-lyase, EC 2.3.1.86
   D-3-Hydroxyhexanoyl-[acp] <-> H2O + (2E)-Hexenoyl-[acp]  (cytosol)

23. Hexanoyl-[acyl-carrier protein]:malonyl-CoA C-acyltransferase(decarboxylating, oxoacyl- and enoyl-reducing), EC 1.3.1.9
   H+ + NADH + (2E)-Hexenoyl-[acp] -> NAD + Hexanoyl-ACP  (cytosol)
   Genes: NC_017080_1_2467609_2466803

24. (3R)-3-Hydroxypalmitoyl-[acyl-carrier-protein] hydro-lyase, EC 2.3.1.86
   R-3-hydroxypalmitoyl-acyl-carrierprotein- <-> H2O + (2E)-Hexadecenoyl-[acp]  (cytosol)

25. Hexadecanoyl-[acyl-carrier protein]:malonyl-CoA C-acyltransferase(decarboxylating, oxoacyl- and enoyl-reducing), EC 1.3.1.9
   H+ + NADH + (2E)-Hexadecenoyl-[acp] -> NAD + hexadecanoyl-acp  (cytosol)
   Genes: NC_017080_1_2467609_2466803

26. (3R)-3-Hydroxybutanoyl-[acyl-carrier-protein] hydro-lyase, EC 2.3.1.86
   (R)-3-Hydroxyoctanoyl-[acyl-carrier protein] -> H2O + (2E)-Octenoyl-[acp]  (cytosol)

27. Octanoyl-[acyl-carrier protein]:malonyl-CoA C-acyltransferase(decarboxylating, oxoacyl- and enoyl-reducing), EC 1.3.1.9
   H+ + NADH + (2E)-Octenoyl-[acp] -> NAD + Octanoyl-ACP  (cytosol)
   Genes: NC_017080_1_2467609_2466803

28. (3R)-3-Hydroxypalmitoyl-[acyl-carrier-protein] hydro-lyase, EC 2.3.1.86
   HMA <-> H2O + (2E)-Tetradecenoyl-[acp]  (cytosol)

29. Tetradecanoyl-[acyl-carrier protein]:malonyl-CoA C-acyltransferase(decarboxylating, oxoacyl- and enoyl-reducing), EC 1.3.1.9
   H+ + NADH + (2E)-Tetradecenoyl-[acp] -> NAD + Myristoyl-ACP  (cytosol)
   Genes: NC_017080_1_2467609_2466803

30. decanoyl-CoA hydrolase, EC 3.1.2.2
   H2O + Decanoyl-CoA -> H+ + CoA + Decanoate  (cytosol)

31. lauroyl-CoA hydrolase, EC 3.1.2.2
   H2O + Lauroyl-CoA -> H+ + CoA + ddca  (cytosol)

32. myristoyl-CoA hydrolase, EC 3.1.2.2
   H2O + Myristoyl-CoA -> H+ + CoA + Myristic acid  (cytosol)

33. Stearoyl-CoA hydrolase, EC 3.1.2.2
   H2O + strcoa -> H+ + CoA + ocdca  (cytosol)

34. Icosanoyl-CoA hydrolase, EC 3.1.2.2
   H2O + Icosanoyl-CoA -> 2 H+ + CoA + Arachidic acid  (cytosol)

35. Oleoyl-CoA hydrolase, EC 3.1.2.2
   H2O + Oleoyl-CoA -> H+ + CoA + Oleate  (cytosol)

36. Linoleoyl-CoA hydrolase, EC 3.1.2.2
   H2O + Linoleoyl-CoA -> 2 H+ + CoA + Linoleate  (cytosol)

37. rxn11713, EC 3.1.2.2
   H2O + alpha-Linolenoyl-CoA -> 2 H+ + CoA + Linolenate  (cytosol)

38. rxn11714, EC 3.1.2.2
   H2O + (5Z,8Z,11Z,14Z,17Z)-Icosapentaenoyl-CoA -> 2 H+ + CoA + Eicosapentaenoic acid  (cytosol)

39. rxn11715, EC 3.1.2.2
   H2O + (4Z,7Z,10Z,13Z,16Z,19Z)-Docosahexaenoyl-CoA -> 2 H+ + CoA + Docosahexaenoic acid  (cytosol)

40. rxn11716, EC 3.1.2.2
   H2O + gamma-Linolenoyl-CoA -> 2 H+ + CoA + Gamolenic acid  (cytosol)

41. rxn11717, EC 3.1.2.2
   H2O + 8,11,14-Icosatrienoyl-CoA -> 2 H+ + CoA + 8,11,14-Icosatrienoate  (cytosol)

42. rxn11718, EC 3.1.2.2
   H2O + Arachidonyl-CoA -> 2 H+ + CoA + Arachidonate  (cytosol)